Model Exported from COBRA Toolbox (hongzhonglu/yeast_GEM_multi_omics_analysis): Phenylalanine metabolism
Organism: Saccharomyces cerevisiae S288C
5 reactions and 8 genes.

- H+ + NADH + phenylacetaldehyde => 2-phenylethanol + NAD in the cytoplasm. aldehyde dehydrogenase (2-phenylethanol, NAD), encoded by ADH4 [YGL256W] or ADH3 [YMR083W].
- H+ + keto-phenylpyruvate => CO2 + phenylacetaldehyde in the cytoplasm. phenylpyruvate decarboxylase, encoded by ARO10 [YDR380W]. MetaNetX ID curated (PR #220)
- H+ + NADH + phenylacetaldehyde => 2-phenylethanol + NAD in the cytoplasm. aldehyde dehydrogenase (2-phenylethanol, NAD), encoded by ADH5 [YBR145W] or SFA1 [YDL168W] or ADH1 [YOL086C].
- H2O + NAD + phenylacetaldehyde => 2 H+ + NADH + phenylacetic acid in the cytoplasm. aldehyde dehydrogenase (phenylacetaldehyde, NAD), encoded by ALD3 [YMR169C] or ALD2 [YMR170C].
- H+ + phenylacetic acid => 4-hydroxyphenyl acetate in the cytoplasm. R06790, no gene assigned. metabolites observed in metabolomics data (PR #156) | MetaNetX ID curated (PR #220)

Genes: ADH5, SFA1, ADH1, ADH4, ADH3, ALD3, ALD2, ARO10